One subsystem of AGORA2 Escherichia coli O103H25 str CVM9340, a genome-scale metabolic model of Escherichia coli O103H25 str CVM9340, version 2.01: 9 reactions and 8 genes.

1. (S)-3-Hydroxybutanoyl-coa[c] 3-epimerase, EC 5.1.2.3
   (S)-3-hydroxybutanoyl-CoA(4-) <=> (R)-3-hydroxybutanoyl-CoA(4-)  (cytosol)
   Genes: (BD78_RS04170 or BD78_RS18870) or (BD78_RS04170 or BD78_RS18870)

2. Acetyl-CoA:acetoacetyl-CoA transferase, reversible, EC 2.8.3.8
   Acetoacetyl-CoA + Acetate <=> Acetoacetate + Acetyl-CoA  (cytosol)
   Genes: BD78_RS14035 and BD78_RS14035

3. (R)-3-Hydroxybutanoate:NAD+ oxidoreductase, EC 1.1.1.30
   (R)-3-hydroxybutyrate + NAD+ <=> Acetoacetate + H+ + NADH  (cytosol)
   Genes: BD78_RS24505

4. Acetyl-CoA:butyrate-CoA transferase, reversible, EC 2.8.3.8
   Acetate + Butanoyl-CoA <=> Acetyl-CoA + Butyrate  (cytosol)
   Genes: BD78_RS14035 and BD78_RS14035

5. glutaryl-CoA dehydrogenase, EC 1.3.8.6
   FAD + glutaryl-CoA(5-) + H+ => crotonoyl-CoA(4-) + CO2 + FADH2  (cytosol)

6. acyl-CoA dehydrogenase (butanoyl-CoA), EC 1.3.8.1
   crotonoyl-CoA(4-) + H+ + NADH <=> Butanoyl-CoA + NAD+  (cytosol)
   Genes: BD78_RS21115

7. malate decarboxylating oxidoreductase (decarboxylating), EC 1.1.1.83
   D-Malate + NAD+ => CO2 + NADH + Pyruvate  (cytosol)
   Genes: BD78_RS09095 and BD78_RS09095

8. succinate-semialdehyde dehydrogenase (NAD), reversible, EC 1.2.1.16, 1.2.1.24
   H2O + NAD+ + Succinic semialdehyde <=> 2 H+ + NADH + Succinate  (cytosol)
   Genes: BD78_RS21640

9. succinate-semialdehyde dehydrogenase (NADP), reversible, EC 1.2.1.16
   H2O + NADP+ + Succinic semialdehyde <=> 2 H+ + NADPH + Succinate  (cytosol)
   Genes: BD78_RS07695

Genes: BD78_RS04170, BD78_RS18870, BD78_RS14035, BD78_RS21115, BD78_RS24505, BD78_RS09095, BD78_RS21640, BD78_RS07695

Subsystem: Butanoate metabolism